SRR9219941.asm1 (Gibbons-Lab/2021_microbiome_course_data): Pyrimidine catabolism
Organism: an organism or community that the file does not name
5 reactions and 3 genes.
The model file names no subsystems; reactions are grouped by the subsystem or pathway that their identifiers have in BiGG, VMH, KEGG or MetaCyc, so a group may be only a fragment of its pathway.

reaction | equation | compartment | EC | gene rule | PMID
DHPM1: Dihydropyrimidinase (5,6-dihydrouracil) | 5,6-dihydrouracil + H2O => N-Carbamoyl-beta-alanine + H+ | cytosol | 3.5.2.2 | k141_92_10 | -
UPPN: B-ureidopropionase | N-Carbamoyl-beta-alanine + H2O + 2 H+ => Beta-Alanine + CO2 + Ammonium | cytosol | 3.5.1.6 | - | -
DHPM2: Dihydropyrimidinase (dihydrothymine) | 5,6-Dihydrothymine + H2O => 3-Ureidoisobutyrate + H+ | cytosol | 3.5.2.2 | k141_92_10 | -
DURAD: Dihydrouracil dehydrogenase (NADP) | 5,6-dihydrouracil + NADP+ <=> H+ + NADPH + Uracil | cytosol | 1.3.1.2 | k141_122_49 or (k141_105_141 and k141_122_49) | -
DURAD2: Dihydrothymin dehydrogenase (NADP) | 5,6-Dihydrothymine + NADP+ <=> H+ + NADPH + Thymine | cytosol | 1.3.1.2 | k141_122_49 or (k141_105_141 and k141_122_49) | -